Methane metabolism in an organism or community that the file does not name
Subsystem of bc1012 (lanl/metconsin), a genome-scale metabolic model of an organism or community that the file does not name. It holds 3 reactions.
The model file names no subsystems; reactions are grouped by the subsystem or pathway that their identifiers have in BiGG, VMH, KEGG or MetaCyc, so a group may be only a fragment of its pathway.

- ATP + D-fructose-6-phosphate → ADP + H+ + D-fructose-1,6-bisphosphate in the cytosol. ATP:D-fructose-6-phosphate 1-phosphotransferase (EC 2.7.1.11), no gene assigned.
- D-fructose-1,6-bisphosphate → Glycerone-phosphate + Glyceraldehyde3-phosphate in the cytosol. D-fructose-1,6-bisphosphate D-glyceraldehyde-3-phosphate-lyase (glycerone-phosphate-forming) (EC 4.1.2.13), no gene assigned.
- GSH + Formaldehyde ⇌ S-(Hydroxymethyl)glutathione in the cytosol. S-(hydroxymethyl)glutathione synthase (EC 4.4.1.22), no gene assigned.